One subsystem of Lactobacillus plantarum strain A3 (Tjmoutinho/Lactobacillus), a genome-scale metabolic model of Lactiplantibacillus plantarum: 4 reactions and 3 genes.
The model file names no subsystems; reactions are grouped by the subsystem or pathway that their identifiers have in BiGG, VMH, KEGG or MetaCyc, so a group may be only a fragment of its pathway.

- H2O + H+ + Cyromazine <=> NH3 + N-Cyclopropylammeline in the cytosol. rxn04779 (EC 3.5.4.-), encoded by 1590_._339_._peg_._2636.
- H2O + H+ + N-Cyclopropylammeline <=> NH3 + N-Cyclopropylammelide in the cytosol. rxn04780 (EC 3.5.4.-), encoded by 1590_._339_._peg_._2636.
- H2O + H+ + N-Cyclopropylammelide <=> Cyanuric acid + Cyclopropylamine in the cytosol. rxn04781 (EC 3.5.4.-), encoded by 1590_._339_._peg_._2636.
- H2O + Biuret <=> NH3 + Allophanate in the cytosol. biuret amidohydrolase (EC 3.5.1.84), encoded by 1590_._339_._peg_._2656 or 1590_._339_._peg_._3328.

Genes: 1590_._339_._peg_._2636, 1590_._339_._peg_._2656, 1590_._339_._peg_._3328

Subsystem: Atrazine degradation